Pathway: Ether lipid metabolism - Polaromonas sp. SP1
KEGG pathway pos00565
Organism: Polaromonas sp. SP1 (Prokaryotes > Bacteria > Betaproteobacteria > Polaromonas)
The steps and any description are KEGG's general ones. This genome's genes are matched to them by orthology.
Class: Metabolism > Lipid metabolism

[Reactions]
* O-1-Alk-1-enyl-2-acyl-sn-glycero-3-phosphoethanolamine => 1-(1-Alkenyl)-sn-glycero-3-phosphoethanolamine. O-1-Alk-1-enyl-2-acyl-sn-glycero-3-phosphoethanolamine + H2O <=> 1-(1-Alkenyl)-sn-glycero-3-phosphoethanolamine + Carboxylate (R07379, EC 3.1.1.4). Catalysed by phospholipase A1/A2: DT070_08720.
* 1-Radyl-2-acyl-sn-glycero-3-phosphocholine => 1-Organyl-2-lyso-sn-glycero-3-phosphocholine. 1-Radyl-2-acyl-sn-glycero-3-phosphocholine + H2O <=> 1-Organyl-2-lyso-sn-glycero-3-phosphocholine + Carboxylate (R07387, EC 3.1.1.4). Catalysed by phospholipase A1/A2: DT070_08720.
